Anaplerotic Reactions in Salmonella enterica subsp. enterica serovar Typhimurium str. LT2
Subsystem of Published model STM_v1_0, a genome-scale metabolic model of Salmonella enterica subsp. enterica serovar Typhimurium str. LT2. It holds 8 reactions and 9 genes.
The model file names no subsystems; reactions are grouped by the subsystem or pathway that their identifiers have in BiGG, VMH, KEGG or MetaCyc, so a group may be only a fragment of its pathway.

1. Isocitrate lyase, EC 4.1.3.1
   Isocitrate -> Glyoxylate + Succinate  (cytosol)
   Genes: aceA

2. malate synthase, EC 2.3.3.9
   Acetyl-CoA + Glyoxylate + H2O -> Coenzyme-A + H + L-Malate  (cytosol)
   Genes: aceB

3. malic enzyme NAD, EC 1.1.1.38, 1.1.1.39
   L-Malate + Nicotinamide-adenine-dinucleotide -> CO2 + Nicotinamide-adenine-dinucleotide--reduced + Pyruvate  (cytosol)
   Genes: sfcA

4. malic enzyme NADP, EC 1.1.1.40
   L-Malate + Nicotinamide-adenine-dinucleotide-phosphate -> CO2 + Nicotinamide-adenine-dinucleotide-phosphate--reduced + Pyruvate  (cytosol)
   Genes: maeB

5. inorganic diphosphatase, EC 3.6.1.1
   H2O + Diphosphate -> H + 2 Phosphate  (cytosol)
   Genes: ppa or ppx or surE

6. inorganic triphosphatase, EC 3.6.1.25
   H2O + Inorganic-triphosphate -> H + Phosphate + Diphosphate  (cytosol)
   Genes: surE or ppx

7. phosphoenolpyruvate carboxylase, EC 4.1.1.31
   CO2 + H2O + Phosphoenolpyruvate -> H + Oxaloacetate + Phosphate  (cytosol)
   Genes: ppc

8. phosphoenolpyruvate carboxykinase, EC 4.1.1.49
   ATP + Oxaloacetate -> ADP + CO2 + Phosphoenolpyruvate  (cytosol)
   Genes: pckA

Genes: aceA, aceB, sfcA, maeB, ppa, ppx, surE, ppc, pckA